# De Novo Triacylglycerol Biosynthesis TG(14:0/22:0/20:4(8Z,11Z,14Z,17Z)) (SMP0016352, PW017227)

Organism: Homo sapiens
Category: Metabolite Pathway / Metabolic

## Reactions and transport
1. NADH + Dihydroxyacetone phosphate + Hydrogen Ion => NAD + Glycerol 3-phosphate; catalyst: Glycerol-3-phosphate dehydrogenase [NAD(+)], cytoplasmic (GPD1)
2. Tetradecanoyl-CoA + Glycerol 3-phosphate => Coenzyme A + LPA(14:0/0:0); catalyst: Glycerol-3-phosphate acyltransferase 1, mitochondrial (GPAM)
3. LPA(14:0/0:0) + Docosanoyl-CoA => Coenzyme A + PA(14:0/22:0); catalyst: 1-acyl-sn-glycerol-3-phosphate acyltransferase alpha (AGPAT1)
4. Water + PA(14:0/22:0) => DG(14:0/22:0/0:0) + Phosphate; catalyst: Phosphatidate phosphatase LPIN1 (LPIN1)
5. DG(14:0/22:0/0:0) + Eicosatetraenoyl-CoA => Coenzyme A + TG(14:0/22:0/20:4(8Z,11Z,14Z,17Z)); catalyst: Diacylglycerol O-acyltransferase 1 (DGAT1)

## Linked pathways
Glycolysis via Dihydroxyacetone phosphate

## Proteins
Glycerol-3-phosphate acyltransferase 1, mitochondrial (GPAM, Q9HCL2); Glycerol-3-phosphate dehydrogenase [NAD(+)], cytoplasmic (GPD1, P21695); 1-acyl-sn-glycerol-3-phosphate acyltransferase alpha (AGPAT1, Q99943); Diacylglycerol O-acyltransferase 1 (DGAT1, O75907); Phosphatidate phosphatase LPIN1 (LPIN1, Q14693)

## Metabolites
Coenzyme A; DG(14:0/22:0/0:0); Dihydroxyacetone phosphate; Docosanoyl-CoA; Eicosatetraenoyl-CoA; Glycerol 3-phosphate; Hydrogen Ion; LPA(14:0/0:0); NAD; NADH; PA(14:0/22:0); Phosphate; TG(14:0/22:0/20:4(8Z,11Z,14Z,17Z)); Tetradecanoyl-CoA; Water

## Summary
A triglyceride (TG, triacylglycerol, TAG, or triacylglyceride) is an ester derived from glycerol and three fatty acids. Triglycerides are the main constituents of body fat in humans and other animals, as well as vegetable fat. They are also present in the blood to enable the bidirectional transference of adipose fat and blood glucose from the liver, and are a major component of human skin oils. (Wikipedia) De novo biosynthesis of triglycerides is also known as the phosphatidic acid pathway, and it is mainly associated with the liver and adipose tissue. All membrane-localized enzymes are coloured dark green in the image. First, dihydroxyacetone phosphate (or glycerone phosphate) from glycolysis is used by the cytosolic enzyme glycerol-3-phosphate dehydrogenase [NAD(+)] to synthesize sn-glycerol 3-phosphate. Second, the mitochondrial outer membrane enzyme glycerol-3-phosphate acyltransferase esterifies an acyl-group to the sn-1 position of sn-glycerol 3-phosphate to form 1-acyl-sn-glycerol 3-phosphate (lysophosphatidic acid or LPA). The next three steps are localized to the endoplasmic reticulum membrane. The enzyme 1-acyl-sn-glycerol-3-phosphate acyltransferase converts LPA into phosphatidic acid (1,2-diacyl-sn-glycerol 3-phosphate) by esterifying an acyl-group to the sn-2 position of the glycerol backbone. Next, magnesium-dependent phosphatidate phosphatase catalyzes the conversion of phosphatidic acid into diacylglycerol. Last, the enzyme diacylglycerol O-acyltransferase synthesizes triacylglycerol from diacylglycerol and a fatty acyl-CoA.

## References
PMID 18238778, PMID 21873652, PMID 16214399, PMID 8944226, PMID 24549054, PMID 7772607, PMID 14702039, PMID 17974005